Lreu_LR19 (Lactobacillus_reuteri_MM41A_GEM): Threonine and Lysine Metabolism
Organism: Limosilactobacillus reuteri
17 reactions and 23 genes.
The model file names no subsystems; reactions are grouped by the subsystem or pathway that their identifiers have in BiGG, VMH, KEGG or MetaCyc, so a group may be only a fragment of its pathway.

1. Aminopropanol dehydrogenase reversible, EC 1.1.1.75, 2.3.1.37
   Aminoacetone + H+ + NADH <-> 1-Aminopropan-2-ol + NAD+  (cytosol)
   Genes: DKZ27_04530

2. Aspartate kinase, EC 2.7.2.4
   L-Aspartate + ATP <-> 4-Phospho-L-aspartate + ADP  (cytosol)
   Genes: lp_0979_missing or DKZ27_02610

3. Aspartate-semialdehyde dehydrogenase, EC 1.2.1.11
   L-Aspartate 4-semialdehyde + NADP+ + Phosphate <-> 4-Phospho-L-aspartate + H+ + NADPH  (cytosol)
   Genes: DKZ27_02575 or lp_1346_missing

4. L-allo-threonine dehydrogenase, EC 1.1.1.381
   L-Allo-threonine + NADP+ <-> L-2-Amino-3-oxobutanoate + H+ + NADPH  (cytosol)
   Genes: DKZ27_08910

5. Homoserine dehydrogenase (NADPH), EC 1.1.1.3
   L-Homoserine + NADP+ <-> L-Aspartate 4-semialdehyde + H+ + NADPH  (cytosol)
   Genes: DKZ27_10440 or lp_2535_missing

6. Dihydrodipicolinate synthase
   L-Aspartate 4-semialdehyde + Pyruvate -> 2,3-Dihydrodipicolinate + 2 H2O + H+  (cytosol)
   Genes: DKZ27_02590 or lp_2685_missing

7. Dihydrodipicolinate reductase (NADPH), EC 1.3.1.26
   2,3-Dihydrodipicolinate + H+ + NADPH -> NADP+ + 2,3,4,5-Tetrahydrodipicolinate  (cytosol)
   Genes: DKZ27_02585

8. tetrahydropicolinate succinylase, EC 2.3.1.117
   H2O [cytosol] + Succinyl-CoA [cytosol] + 2,3,4,5-Tetrahydrodipicolinate [cytosol] -> CoA [cytosol] + N-Succinyl-2-L-amino-6-oxoheptanedioate [default]
   Genes: DKZ27_02600

9. succinyldiaminopimelate transaminase, EC 2.6.1.17
   2-Oxoglutarate [cytosol] + N-Succinyl-LL-2,6-diaminoheptanedioate [default] <-> L-Glutamate [cytosol] + N-Succinyl-2-L-amino-6-oxoheptanedioate [default]
   Genes: DKZ27_06770

10. Homoserine kinase, EC 2.7.1.39
   ATP + L-Homoserine -> ADP + H+ + O-Phospho-L-homoserine  (cytosol)
   Genes: DKZ27_10445

11. Threonine synthase, EC 4.2.3.1
   H2O + O-Phospho-L-homoserine -> Phosphate + L-Threonine  (cytosol)
   Genes: DKZ27_10435

12. Threonine aldolase, EC 4.1.2.48, 4.1.2.5
   L-Threonine <-> Acetaldehyde + Glycine  (cytosol)
   Genes: DKZ27_06050 or b0870_missing

13. succinyl diaminopimelate desuccinylase, EC 3.5.1.18
   H2O [cytosol] + N-Succinyl-LL-2,6-diaminoheptanedioate [default] -> LL-2,6-Diaminoheptanedioate [cytosol] + Succinate [cytosol]
   Genes: (DKZ27_03390 or lp_1923_missing) or (LAR_RS00985_missing or DKZ27_03390)

14. diaminopimelate epimerase, EC 5.1.1.7
   LL-2,6-Diaminoheptanedioate <-> Meso-2,6-Diaminoheptanedioate  (cytosol)
   Genes: DKZ27_02615

15. Diaminopimelate decarboxylase, EC 4.1.1.20
   Meso-2,6-Diaminoheptanedioate + H+ -> CO2 + L-Lysine  (cytosol)
   Genes: DKZ27_02605

16. lysine decarboxylase, EC 4.1.1.18
   H+ + L-Lysine -> 1,5-Diaminopentane + CO2  (cytosol)
   Genes: DKZ27_04160

17. L-allo-Threonine Aldolase
   L-Allo-threonine -> Acetaldehyde + Glycine  (cytosol)
   Genes: DKZ27_06050 or b0870_missing

Genes: DKZ27_04530, DKZ27_02575, lp_1346_missing, lp_0979_missing, DKZ27_02610, DKZ27_08910, DKZ27_02605, DKZ27_02615, DKZ27_02585, DKZ27_02590, lp_2685_missing, DKZ27_10440, lp_2535_missing, DKZ27_10445, DKZ27_04160, DKZ27_03390, lp_1923_missing, LAR_RS00985_missing, DKZ27_06770, DKZ27_02600, DKZ27_06050, b0870_missing, DKZ27_10435